Zeatin biosynthesis in Salmonella enterica subsp enterica serovar Montevideo str 19N
Subsystem of AGORA2 Salmonella enterica subsp enterica serovar Montevideo str 19N, a genome-scale metabolic model of Salmonella enterica subsp enterica serovar Montevideo str 19N, version 2.01. It holds 3 reactions and 3 genes.

1. 2-Isopentenyl-diphosphate:ATP delta2-isopentenyltransferase (2IPDPIPT)
   ATP + Dimethylallyl diphosphate + proton <=> Isopentenyladenosine-5-triphosphate + Diphosphate  (cytosol)
   Genes: SEEM19N_RS18300 or WP_000764711.1

2. O-Acetyl-L-serine acetate-lyase (adding N6-substituted adenine) (ASAL)
   O-Acetyl-L-serine + trans-Zeatin <=> Acetate + proton + Lupinate  (cytosol)
   Genes: WP_001109234.1

3. 2-Isopentenyl-diphosphate:ADP delta2-isopentenyltransferase (IPDPIPT)
   ADP + Dimethylallyl diphosphate + proton <=> Isopnetenyladenosine-5-diphosphate + Diphosphate  (cytosol)
   Genes: WP_000764711.1 or SEEM19N_RS18300